Path2Models BMID000000142006: Biosynthesis of siderophore group nonribosomal peptides
Organism: Bifidobacterium animalis subsp. lactis BLC1
1 reaction and 1 gene.
The model assigns no subsystems; reactions are grouped by the KEGG pathway of their KEGG reaction, so a group may be only a fragment of its pathway. Arrows are two-way because the pipeline did not curate directions.

1. isochorismate pyruvate-lyase (salicylate-forming) (MNXR9228_i), EC 4.2.99.21
   pyruvate + salicylate <-> isochorismate(2-)  (intracellular)
   Genes: BLC1_0920